Cardiolipin Biosynthesis CL(14:0/14:1(11Z)/16:0/16:1(9Z)) (SMP0007479, PW008337)

Organism: Saccharomyces cerevisiae
Category: Metabolite Pathway / Metabolic

Summary
The biosynthesis of cardiolipin (CL) begins in the endoplasmic reticulum. Glycerone phosphate interacts with an NADPH resulting in the release of NADP and glycerol 3-phosphate. Glycerol 3-phosphate reacts with glycerol-3-phosphate O-acyltransferase resulting in the release of 1-acyl-sn-glycerol 3-phosphate (lysophosphatidic acid or LysoPA). The resulting compound reacts with an acyl-CoA via lysophosphatidate acyltransferase, resulting in the release of a phosphatidic acid (PA or 1,2-diacyl-sn-glycerol 3-phosphate). Phosphatidic acid is transported to the mitochondrial outer membrane. Once in, it gets transported into the mitochondrial inner membrane. The phosphatidic acid reacts with cytidine triphosphate through a phosphatidate cytidyltransferase resulting in the release of a CDP-diacylglycerol (CDP-DG). The resulting compound reacts with a glycerol 3-phosphate through a CDP-diacylglycerol-glycerol-3-phosphate 3-phosphatidyltransferase resulting in the release of cytidine monophosphate and phosphatidylglycerophosphate (PGP). PGP reacts with phosphatidylglycerophosphatase GEP4 resulting in the release of phosphatidylglycerol (PG). PG reacts with a CDP-DG through a cardiolipin synthase resulting in the release of CL and cytidine monophosphate. Cardiolipin remodelling begins with the removal of an acyl chain to form 1-monolysocardiolipin (1-MLCL) via the lipase Cld1p. This is followed by the enzyme Taz1p transferring an acyl chain from a phospholipid (e.g. phosphatidylcholine) to reform cardiolipin.

Reactions
1. Hydrogen Ion + Glycerone phosphate + NADPH => NADP + Glycerol 3-phosphate
2. (2E)-Hexadecenoyl-CoA + Glycerol 3-phosphate => Coenzyme A + 1-palmitoylglycerol 3-phosphate; catalysed by Glycerol-3-phosphate O-acyltransferase (GPT2, SCT1)
3. Palmityl-CoA + 1-palmitoylglycerol 3-phosphate => Coenzyme A + PA(14:0/14:1(11Z)); catalysed by oleoyl-CoA: lysophosphatidate acyltransferase (LOA1, ALE1, TGL4, SLC1, TGL5)
4. Transport: PA(14:0/14:1(11Z)) [Mitochondrial Outer Membrane] => PA(14:0/14:1(11Z)) [Inner Membrane]; transporter: Ups1/Mdm35p heterodimer (UPS1, MDM35)
5. Transport: PA(14:0/14:1(11Z)) [Endoplasmic Reticulum] => PA(14:0/14:1(11Z)) [Mitochondrial Outer Membrane]; transporter: ERMES COMPLEX (MMM1, MDM12, MDM10, MDM34)
6. PA(14:0/14:1(11Z)) + Cytidine triphosphate + Hydrogen Ion => CDP-DG(14:0/14:1(11Z)) + Pyrophosphate; catalysed by Phosphatidate cytidylyltransferase (CDS1, TAM41); EC 2.7.7.41
7. CDP-DG(14:0/14:1(11Z)) + Glycerol 3-phosphate => Cytidine monophosphate + PGP(16:0/16:0) + Hydrogen Ion; catalysed by CDP-diacylglycerol--glycerol-3-phosphate 3-phosphatidyltransferase (PGS1); EC 2.7.8.5
8. Water + PGP(16:0/16:0) => PG(16:0/16:0) + Phosphate; catalysed by Phosphatidylglycerophosphatase GEP4, mitochondrial (GEP4); EC 3.1.3.27
9. PG(16:0/16:0) + CDP-DG(16:0/16:1(9Z)) => Cytidine monophosphate + CL(14:0/14:1(11Z)/16:0/16:1(9Z)) + Hydrogen Ion; catalysed by Cardiolipin synthase (CMP-forming) (CRD1); EC 2.7.8.41
10. CL(14:0/14:1(11Z)/16:0/16:1(9Z)) => CL(14:0/14:1(11Z)/16:0/16:1(9Z)) (the change is not specified)
11. CL(14:0/14:1(11Z)/16:0/16:1(9Z)) => 1-MLCL(0:0/16:0/16:0/16:0); catalysed by lipase Cldp1 (CENPK1137D_3078)
12. 1-MLCL(0:0/16:0/16:0/16:0) => 2-MLCL(16:0/16:0/16:0/0:0)
13. 2-MLCL(16:0/16:0/16:0/0:0) => 2-MLCL(16:0/16:0/16:0/0:0) (the change is not specified)
14. 2-MLCL(16:0/16:0/16:0/0:0) => CL(14:0/14:1(11Z)/16:0/16:1(9Z)); catalysed by transacylase Taz1p (CENPK1137D_1833)

Proteins
Glycerol-3-phosphate O-acyltransferase 2 (GPT2, P36148); Glycerol-3-phosphate O-acyltransferase 1 (SCT1, P32784); acyl-CoA:lyso-phospholipid acyltransferase (ALE1, Q08548); Probable 1-acyl-sn-glycerol-3-phosphate acyltransferase (SLC1, P33333); Lipase 4 (TGL4, P36165); Lysophosphatidic acid:oleoyl-CoA acyltransferase 1 (LOA1, Q06508); Lipase 5 (TGL5, Q12043); CDP-diacylglycerol--glycerol-3-phosphate 3-phosphatidyltransferase (PGS1, P25578); Phosphatidate cytidylyltransferase, mitochondrial (TAM41, P53230); Phosphatidylglycerophosphatase GEP4, mitochondrial (GEP4, P38812); Protein UPS1, mitochondrial (UPS1, Q05776); Mitochondrial distribution and morphology protein 34 (MDM34, P53083); Phosphatidate cytidylyltransferase (CDS1, P38221); Mitochondrial distribution and morphology protein 35 (MDM35, O60200); Maintenance of mitochondrial morphology protein 1 (MMM1, P41800); Mitochondrial distribution and morphology protein 10 (MDM10, P18409); Mitochondrial distribution and morphology protein 12 (MDM12, Q92328); Cardiolipin synthase (CMP-forming) (CRD1, Q07560); lipase Cldp1 (CENPK1137D_3078, N1P9W4); transacylase Taz1p (CENPK1137D_1833, N1NWI7)

Metabolites
(2E)-Hexadecenoyl-CoA; 1-MLCL(0:0/16:0/16:0/16:0); 1-palmitoylglycerol 3-phosphate; 2-MLCL(16:0/16:0/16:0/0:0); CDP-DG(14:0/14:1(11Z)); CDP-DG(16:0/16:1(9Z)); CL(14:0/14:1(11Z)/16:0/16:1(9Z)); Coenzyme A; Cytidine monophosphate; Cytidine triphosphate; Glycerol 3-phosphate; Glycerone phosphate; Hydrogen Ion; NADP; NADPH; PA(14:0/14:1(11Z)); PG(16:0/16:0); PGP(16:0/16:0); Palmityl-CoA; Phosphate; Pyrophosphate; Water

References
PMID 8196651, PMID 7961476, PMID 15210723, PMID 7476212, PMID 8789261, PMID 9169874, PMID 11544256, PMID 8196765, PMID 24374639, PMID 7608137, PMID 1332308, PMID 8972579, PMID 8203164